Pathway: Carbon metabolism - Enterobacter sp. HK169
KEGG pathway enhk01200
Organism: Enterobacter sp. HK169 (Prokaryotes > Bacteria > Enterobacteria > Enterobacter)
Projected from a reference pathway through KEGG orthologs, so not all of it need apply to this organism.
Only part of this genome's gene assignments is listed here.
Class: Pathway map

## Glycolysis (Embden-Meyerhof pathway), glucose => pyruvate (module M00001, complete in this genome)
1. alpha-D-Glucose => alpha-D-Glucose 6-phosphate. ATP + alpha-D-Glucose <=> ADP + alpha-D-Glucose 6-phosphate (R01786, EC 2.7.1.2). Catalysed by glucokinase: glk (EnteroDNA1_01538).
2. alpha-D-Glucose 6-phosphate <=> D-Fructose 6-phosphate (R13199, EC 5.3.1.9). Catalysed by glucose-6-phosphate isomerase: pgi (EnteroDNA1_03019).
3. D-Fructose 6-phosphate => D-Fructose 1,6-bisphosphate. ATP + D-Fructose 6-phosphate <=> ADP + D-Fructose 1,6-bisphosphate (R00756, EC 2.7.1.11). Catalysed by 6-phosphofructokinase 1: pfkA (EnteroDNA1_02680); 6-phosphofructokinase 2: pfkB (EnteroDNA1_00239).
4. D-Fructose 1,6-bisphosphate <=> Glycerone phosphate + D-Glyceraldehyde 3-phosphate (R01068, EC 4.1.2.13). Catalysed by fructose-bisphosphate aldolase, class II: fbaA_1 (EnteroDNA1_02024), fbaA_2 (EnteroDNA1_03110); fructose-bisphosphate aldolase, class I: fbaB (EnteroDNA1_01334).
5. Glycerone phosphate <=> D-Glyceraldehyde 3-phosphate. D-Glyceraldehyde 3-phosphate <=> Glycerone phosphate (R01015, EC 5.3.1.1). Catalysed by triosephosphate isomerase (TIM): tpiA (EnteroDNA1_02676).
6. D-Glyceraldehyde 3-phosphate <=> 3-Phospho-D-glyceroyl phosphate. Reaction R01061 or R01063.
7. 3-Phospho-D-glyceroyl phosphate <=> 3-Phospho-D-glycerate. ATP + 3-Phospho-D-glycerate <=> ADP + 3-Phospho-D-glyceroyl phosphate (R01512, EC 2.7.2.3). Catalysed by phosphoglycerate kinase: pgk (EnteroDNA1_02025).
8. 3-Phospho-D-glycerate <=> 2-Phospho-D-glycerate. 2-Phospho-D-glycerate <=> 3-Phospho-D-glycerate (R01518, EC 5.4.2.11, 5.4.2.12). Catalysed by 2,3-bisphosphoglycerate-dependent phosphoglycerate mutase: gpmA (EnteroDNA1_04040); 2,3-bisphosphoglycerate-independent phosphoglycerate mutase: gpmI (EnteroDNA1_02906); 2,3-bisphosphoglycerate-dependent phosphoglycerate mutase: pspB_2 (EnteroDNA1_03417).
9. 2-Phospho-D-glycerate <=> Phosphoenolpyruvate. 2-Phospho-D-glycerate <=> Phosphoenolpyruvate + H2O (R00658, EC 4.2.1.11). Catalysed by enolase 1/2/3: eno (EnteroDNA1_01917).
10. Phosphoenolpyruvate => Pyruvate. Reaction R00200.

## Citrate cycle (TCA cycle, Krebs cycle) (module M00009, complete in this genome)
1. Acetyl-CoA + Oxaloacetate <=> Citrate. Citrate + CoA <=> Acetyl-CoA + H2O + Oxaloacetate (R00351, EC 2.3.3.1). Catalysed by citrate synthase: gltA (EnteroDNA1_04010).
2. Citrate => Isocitrate. Citrate <=> cis-Aconitate + H2O (R01325, EC 4.2.1.3). Catalysed by aconitate hydratase 2 / 2-methylisocitrate dehydratase: acnB (EnteroDNA1_03521). Then: Isocitrate <=> cis-Aconitate + H2O (R01900, EC 4.2.1.3). Catalysed by aconitate hydratase 2 / 2-methylisocitrate dehydratase: acnB. Alternatively: Citrate <=> Isocitrate (R01324, EC 4.2.1.3). Catalysed by aconitate hydratase 2 / 2-methylisocitrate dehydratase: acnB.
3. Isocitrate => 2-Oxoglutarate. Isocitrate + NADP+ <=> Oxalosuccinate + NADPH + H+ (R01899, EC 1.1.1.42). Catalysed by isocitrate dehydrogenase: icd (EnteroDNA1_00173). Then: Oxalosuccinate <=> 2-Oxoglutarate + CO2 (R00268, EC 1.1.1.42). Catalysed by isocitrate dehydrogenase: icd. Alternatively: Isocitrate + NADP+ <=> 2-Oxoglutarate + CO2 + NADPH + H+ (R00267, EC 1.1.1.42). Catalysed by isocitrate dehydrogenase: icd.
4. 2-Oxoglutarate + Enzyme N6-(lipoyl)lysine => [Dihydrolipoyllysine-residue succinyltransferase] S-succinyldihydrolipoyllysine. 2-Oxoglutarate + Thiamin diphosphate <=> 3-Carboxy-1-hydroxypropyl-ThPP + CO2 (R00621, EC 1.2.4.2). Catalysed by 2-oxoglutarate dehydrogenase E1 component: sucA (EnteroDNA1_04015). Then: 3-Carboxy-1-hydroxypropyl-ThPP + Enzyme N6-(lipoyl)lysine <=> [Dihydrolipoyllysine-residue succinyltransferase] S-succinyldihydrolipoyllysine + Thiamin diphosphate (R03316, EC 1.2.4.2). Catalysed by 2-oxoglutarate dehydrogenase E1 component: sucA. Alternatively: 2-Oxoglutarate + Enzyme N6-(lipoyl)lysine <=> [Dihydrolipoyllysine-residue succinyltransferase] S-succinyldihydrolipoyllysine + CO2 (R01700, EC 1.2.4.2). Catalysed by 2-oxoglutarate dehydrogenase E1 component: sucA.
5. [Dihydrolipoyllysine-residue succinyltransferase] S-succinyldihydrolipoyllysine => Succinyl-CoA + Enzyme N6-(dihydrolipoyl)lysine. Succinyl-CoA + Enzyme N6-(dihydrolipoyl)lysine <=> CoA + [Dihydrolipoyllysine-residue succinyltransferase] S-succinyldihydrolipoyllysine (R02570, EC 2.3.1.61). Catalysed by 2-oxoglutarate dehydrogenase E2 component (dihydrolipoamide succinyltransferase): sucB (EnteroDNA1_04016).
6. Enzyme N6-(dihydrolipoyl)lysine => Enzyme N6-(lipoyl)lysine. Enzyme N6-(dihydrolipoyl)lysine + NAD+ <=> Enzyme N6-(lipoyl)lysine + NADH + H+ (R07618, EC 1.8.1.4). Catalysed by dihydrolipoyl dehydrogenase: lpdA (EnteroDNA1_03518).
7. Succinyl-CoA <=> Succinate. ATP + Succinate + CoA <=> ADP + Orthophosphate + Succinyl-CoA (R00405, EC 6.2.1.5). Catalysed by succinyl-CoA synthetase alpha subunit: sucD_2 (EnteroDNA1_04018); succinyl-CoA synthetase beta subunit: sucC (EnteroDNA1_04017).
8. Succinate <=> Fumarate. Quinone + Succinate <=> Hydroquinone + Fumarate (R02164, EC 1.3.5.1). Catalysed by succinate dehydrogenase flavoprotein subunit: sdhA (EnteroDNA1_04013); succinate dehydrogenase iron-sulfur subunit: sdhB (EnteroDNA1_04014); succinate dehydrogenase membrane anchor subunit: sdhD (EnteroDNA1_04012); succinate dehydrogenase flavoprotein subunit: frdA (EnteroDNA1_03164); succinate dehydrogenase iron-sulfur subunit: frdB (EnteroDNA1_03163); succinate dehydrogenase subunit C: frdC (EnteroDNA1_03162); succinate dehydrogenase subunit D: frdD (EnteroDNA1_03161).
9. Fumarate <=> (S)-Malate. (S)-Malate <=> Fumarate + H2O (R01082, EC 4.2.1.2). Catalysed by fumarate hydratase, class II: fumC (EnteroDNA1_00359).
10. (S)-Malate <=> Oxaloacetate. (S)-Malate + NAD+ <=> Oxaloacetate + NADH + H+ (R00342, EC 1.1.1.37). Catalysed by malate dehydrogenase: mdh (EnteroDNA1_02310).

## Pentose phosphate pathway, oxidative phase, glucose-6P => ribulose-5P (module M00006, complete in this genome)
1. beta-D-Glucose 6-phosphate => D-Glucono-1,5-lactone 6-phosphate. beta-D-Glucose 6-phosphate + NADP+ <=> D-Glucono-1,5-lactone 6-phosphate + NADPH + H+ (R02736, EC 1.1.1.363, 1.1.1.49). Catalysed by glucose-6-phosphate 1-dehydrogenase: zwf (EnteroDNA1_01093). Alternatively: beta-D-Glucose 6-phosphate + NAD+ <=> D-Glucono-1,5-lactone 6-phosphate + NADH + H+ (R10907, EC 1.1.1.363). Catalysed by glucose-6-phosphate 1-dehydrogenase: zwf.
2. D-Glucono-1,5-lactone 6-phosphate => 6-Phospho-D-gluconate. D-Glucono-1,5-lactone 6-phosphate + H2O <=> 6-Phospho-D-gluconate (R02035, EC 3.1.1.31). Catalysed by 6-phosphogluconolactonase: pgl_1 (EnteroDNA1_03242), pgl_2 (EnteroDNA1_04052).
3. 6-Phospho-D-gluconate => D-Ribulose 5-phosphate. 6-Phospho-D-gluconate + NADP+ <=> D-Ribulose 5-phosphate + CO2 + NADPH + H+ (R01528, EC 1.1.1.44). Catalysed by 6-phosphogluconate dehydrogenase: gnd (EnteroDNA1_01283). Alternatively: 6-Phospho-D-gluconate + NAD+ <=> D-Ribulose 5-phosphate + CO2 + NADH + H+ (R10221, EC 1.1.1.343). Catalysed by 6-phosphogluconate dehydrogenase: gnd.

## Glyoxylate cycle (module M00012, complete in this genome)
1. Acetyl-CoA + Oxaloacetate <=> Citrate. Reaction R00351 (gltA), as in step 1 of module M00009.
2. Citrate => cis-Aconitate. Reaction R01325 (acnB), as in step 2 of module M00009.
3. cis-Aconitate => Isocitrate. Reaction R01900 (acnB), as in step 2 of module M00009.
4. Isocitrate => Glyoxylate. Isocitrate <=> Succinate + Glyoxylate (R00479, EC 4.1.3.1). Catalysed by isocitrate/methylisocitrate lyase: aceA (EnteroDNA1_03008).
5. Acetyl-CoA + Glyoxylate <=> (S)-Malate. (S)-Malate + CoA <=> Acetyl-CoA + H2O + Glyoxylate (R00472, EC 2.3.3.9). Catalysed by malate synthase: aceB (EnteroDNA1_03007).
6. (S)-Malate <=> Oxaloacetate. Reaction R00342 (mdh), as in step 10 of module M00009.

## Entner-Doudoroff pathway, glucose-6P => glyceraldehyde-3P + pyruvate (module M00008, complete in this genome)
1. beta-D-Glucose 6-phosphate => D-Glucono-1,5-lactone 6-phosphate. Reaction R02736 (zwf), as in step 1 of module M00006.
2. D-Glucono-1,5-lactone 6-phosphate => 6-Phospho-D-gluconate. Reaction R02035 (pgl_1, pgl_2), as in step 2 of module M00006.
3. 6-Phospho-D-gluconate => 2-Dehydro-3-deoxy-6-phospho-D-gluconate. 6-Phospho-D-gluconate <=> 2-Dehydro-3-deoxy-6-phospho-D-gluconate + H2O (R02036, EC 4.2.1.12). Catalysed by phosphogluconate dehydratase: edd (EnteroDNA1_01092).
4. 2-Dehydro-3-deoxy-6-phospho-D-gluconate <=> D-Glyceraldehyde 3-phosphate + Pyruvate (R05605, EC 4.1.2.14). Catalysed by 2-dehydro-3-deoxyphosphogluconate aldolase / (4S)-4-hydroxy-2-oxoglutarate aldolase: eda (EnteroDNA1_01091).

## Pentose phosphate pathway, non-oxidative phase, fructose-6P => ribose-5P (module M00007, complete in this genome)
1. D-Fructose 6-phosphate + D-Glyceraldehyde 3-phosphate <=> D-Erythrose 4-phosphate + D-Xylulose 5-phosphate (R01067, EC 2.2.1.1). Catalysed by transketolase: tktB (EnteroDNA1_01579).
2. D-Erythrose 4-phosphate + D-Fructose 6-phosphate <=> Sedoheptulose 7-phosphate + D-Glyceraldehyde 3-phosphate. Reaction R08575.
3. Sedoheptulose 7-phosphate + D-Glyceraldehyde 3-phosphate <=> D-Ribose 5-phosphate + D-Xylulose 5-phosphate (R01641, EC 2.2.1.1). Catalysed by transketolase: tktB.
4. D-Xylulose 5-phosphate <=> D-Ribulose 5-phosphate. Reaction R01529.
5. D-Ribulose 5-phosphate <=> D-Ribose 5-phosphate. D-Ribose 5-phosphate <=> D-Ribulose 5-phosphate (R01056, EC 5.3.1.6). Catalysed by ribose 5-phosphate isomerase A: rpiA (EnteroDNA1_02019).

## Pyruvate oxidation, pyruvate => acetyl-CoA (module M00307, complete in this genome)
1. Pyruvate + Thiamin diphosphate => 2-(alpha-Hydroxyethyl)thiamine diphosphate. Pyruvate + Thiamin diphosphate <=> 2-(alpha-Hydroxyethyl)thiamine diphosphate + CO2 (R00014, EC 1.2.4.1). Catalysed by pyruvate dehydrogenase E1 component: aceE (EnteroDNA1_03516).
2. 2-(alpha-Hydroxyethyl)thiamine diphosphate + Enzyme N6-(lipoyl)lysine <=> [Dihydrolipoyllysine-residue acetyltransferase] S-acetyldihydrolipoyllysine + Thiamin diphosphate (R03270, EC 1.2.4.1). Catalysed by pyruvate dehydrogenase E1 component: aceE.
3. [Dihydrolipoyllysine-residue acetyltransferase] S-acetyldihydrolipoyllysine => Acetyl-CoA + Enzyme N6-(dihydrolipoyl)lysine. Acetyl-CoA + Enzyme N6-(dihydrolipoyl)lysine <=> CoA + [Dihydrolipoyllysine-residue acetyltransferase] S-acetyldihydrolipoyllysine (R02569, EC 2.3.1.12). Catalysed by pyruvate dehydrogenase E2 component (dihydrolipoyllysine-residue acetyltransferase): aceF (EnteroDNA1_03517).
  Alternative to steps 1-3: Pyruvate => Acetyl-CoA. Pyruvate + CoA + NAD+ <=> Acetyl-CoA + CO2 + NADH + H+ (R00209, EC 1.2.1.104). Catalysed by pyruvate dehydrogenase E1 component: aceE; dihydrolipoyl dehydrogenase: lpdA; pyruvate dehydrogenase E2 component (dihydrolipoyllysine-residue acetyltransferase): aceF. Alternatively: 2 Reduced ferredoxin + Acetyl-CoA + CO2 + 2 H+ <=> 2 Oxidized ferredoxin + Pyruvate + CoA (R01196, EC 1.2.7.1). Catalysed by pyruvate-ferredoxin/flavodoxin oxidoreductase: nifJ (EnteroDNA1_00794). Alternatively: Pyruvate + CoA + Oxidized flavodoxin <=> Acetyl-CoA + CO2 + Reduced flavodoxin (R10866, EC 1.2.8.1). Catalysed by pyruvate-ferredoxin/flavodoxin oxidoreductase: nifJ.
4. Enzyme N6-(dihydrolipoyl)lysine => Enzyme N6-(lipoyl)lysine. Reaction R07618 (lpdA), as in step 6 of module M00009.

## Phosphate acetyltransferase-acetate kinase pathway, acetyl-CoA => acetate (module M00579, complete in this genome)
1. Acetyl-CoA <=> Acetyl phosphate. Acetyl-CoA + Orthophosphate <=> CoA + Acetyl phosphate (R00230, EC 2.3.1.8). Catalysed by phosphate acetyltransferase: pta (EnteroDNA1_01478).
2. Acetyl phosphate <=> Acetate. ATP + Acetate <=> ADP + Acetyl phosphate (R00315, EC 2.7.2.1). Catalysed by acetate kinase: ackA (EnteroDNA1_01477).

## Reductive citrate cycle (Arnon-Buchanan cycle) (module M00173, partly present)
1. Acetyl-CoA <=> Pyruvate. Reaction R01196 (nifJ), as in the alternative to steps 1-3 of module M00307. Alternatively: Reaction R10866 (nifJ), as in the alternative to steps 1-3 of module M00307.
2. Pyruvate => Phosphoenolpyruvate. ATP + Pyruvate + H2O <=> AMP + Phosphoenolpyruvate + Orthophosphate (R00199, EC 2.7.9.2). Catalysed by pyruvate, water dikinase: ppsA (EnteroDNA1_00269).
3. Phosphoenolpyruvate => Oxaloacetate. Orthophosphate + Oxaloacetate <=> H2O + Phosphoenolpyruvate + CO2 (R00345, EC 4.1.1.31). Catalysed by phosphoenolpyruvate carboxylase: ppc (EnteroDNA1_02652).
4. Oxaloacetate <=> (S)-Malate. Reaction R00342 (mdh), as in step 10 of module M00009.
5. (S)-Malate <=> Fumarate. Reaction R01082 (fumC), as in step 9 of module M00009.
6. Fumarate <=> Succinate. Reaction R02164 (sdhA, sdhB, sdhD, frdA, frdB, frdC, frdD), as in step 8 of module M00009.
7. Succinate <=> Succinyl-CoA. Reaction R00405 (sucD_2, sucC), as in step 7 of module M00009.
8. Succinyl-CoA <=> 2-Oxoglutarate. Reaction R01197.
9. 2-Oxoglutarate <=> Isocitrate. Reaction R00267 (icd), as in step 3 of module M00009.
10. Isocitrate => cis-Aconitate. Reaction R01900 (acnB), as in step 2 of module M00009.
11. cis-Aconitate => Citrate. Reaction R01325 (acnB), as in step 2 of module M00009.
12. Citrate => (3S)-Citryl-CoA. Reaction R01322.
13. (3S)-Citryl-CoA => Oxaloacetate + Acetyl-CoA. Reaction R00354.

## Reductive pentose phosphate cycle (Calvin cycle) (module M00165, partly present)
1. CO2 + D-Ribulose 1,5-bisphosphate => 3-Phospho-D-glycerate. Reaction R00024.
2. 3-Phospho-D-glycerate <=> 3-Phospho-D-glyceroyl phosphate. Reaction R01512 (pgk), as in step 7 of module M00001.
3. 3-Phospho-D-glyceroyl phosphate <=> D-Glyceraldehyde 3-phosphate. Reaction R01061 or R01063.
4. D-Glyceraldehyde 3-phosphate <=> Glycerone phosphate. Reaction R01015 (tpiA), as in step 5 of module M00001.
5. D-Glyceraldehyde 3-phosphate + Glycerone phosphate <=> D-Fructose 1,6-bisphosphate. Reaction R01068 (fbaA_1, fbaA_2, fbaB), as in step 4 of module M00001.
6. D-Fructose 1,6-bisphosphate => D-Fructose 6-phosphate. D-Fructose 1,6-bisphosphate + H2O <=> D-Fructose 6-phosphate + Orthophosphate (R00762, EC 3.1.3.11). Catalysed by fructose-1,6-bisphosphatase II: glpX (EnteroDNA1_02672); fructose-1,6-bisphosphatase I: fbp (EnteroDNA1_03229).
7. D-Fructose 6-phosphate + D-Glyceraldehyde 3-phosphate <=> D-Erythrose 4-phosphate + D-Xylulose 5-phosphate. Reaction R01067 (tktB), as in step 1 of module M00007.
8. D-Erythrose 4-phosphate + Glycerone phosphate => Sedoheptulose 1,7-bisphosphate. Sedoheptulose 1,7-bisphosphate <=> Glycerone phosphate + D-Erythrose 4-phosphate (R01829, EC 4.1.2.13). Catalysed by fructose-bisphosphate aldolase, class II: fbaA_1, fbaA_2; fructose-bisphosphate aldolase, class I: fbaB.
9. From the product of step 7: D-Erythrose 4-phosphate + D-Fructose 6-phosphate <=> Sedoheptulose 7-phosphate + D-Glyceraldehyde 3-phosphate. Reaction R08575.
10. From the product of step 8: Sedoheptulose 1,7-bisphosphate => Sedoheptulose 7-phosphate. Reaction R01845.
11. Sedoheptulose 7-phosphate + D-Glyceraldehyde 3-phosphate <=> D-Ribose 5-phosphate + D-Xylulose 5-phosphate. Reaction R01641 (tktB), as in step 3 of module M00007.
12. D-Ribose 5-phosphate <=> D-Ribulose 5-phosphate. Reaction R01056 (rpiA), as in step 5 of module M00007.
13. From the product of step 11: D-Xylulose 5-phosphate <=> D-Ribulose 5-phosphate. Reaction R01529.
14. D-Ribulose 5-phosphate => D-Ribulose 1,5-bisphosphate. Reaction R01523.

## Glycine cleavage system (module M00621, partly present)
1. Glycine + Lipoylprotein => [Protein]-S8-aminomethyldihydrolipoyllysine + CO2. Reaction R03425.
2. [Protein]-S8-aminomethyldihydrolipoyllysine + Tetrahydrofolate <=> Dihydrolipoylprotein + 5,10-Methylenetetrahydrofolate + Ammonia (R04125, EC 2.1.2.10). Catalysed by glycine cleavage system T protein (aminomethyltransferase): gcvT (EnteroDNA1_02011).
3. Dihydrolipoylprotein => Lipoylprotein. Dihydrolipoylprotein + NAD+ <=> Lipoylprotein + NADH + H+ (R03815, EC 1.8.1.4). Catalysed by dihydrolipoyl dehydrogenase: lpdA.
4. From the substrate of step 2: Glycine + Tetrahydrofolate => Ammonia + 5,10-Methylenetetrahydrofolate. Glycine + Tetrahydrofolate + NAD+ <=> 5,10-Methylenetetrahydrofolate + Ammonia + CO2 + NADH + H+ (R01221, EC 1.4.1.27). Catalysed by dihydrolipoyl dehydrogenase: lpdA; glycine cleavage system T protein (aminomethyltransferase): gcvT; glycine cleavage system H protein: gcvH (EnteroDNA1_02010).

## Serine biosynthesis, glycerate-3P => serine (module M00020, partly present)
1. 3-Phospho-D-glycerate => 3-Phosphonooxypyruvate. Reaction R01513.
2. 3-Phosphonooxypyruvate => O-Phospho-L-serine. O-Phospho-L-serine + 2-Oxoglutarate <=> 3-Phosphonooxypyruvate + L-Glutamate (R04173, EC 2.6.1.52). Catalysed by phosphoserine aminotransferase: serC (EnteroDNA1_04205).
3. O-Phospho-L-serine => L-Serine. O-Phospho-L-serine + H2O <=> L-Serine + Orthophosphate (R00582, EC 3.1.3.3). Catalysed by phosphoserine phosphatase: serB (EnteroDNA1_03408).

## Further reactions
  Acetyl-CoA => Malonyl-CoA. ATP + Acetyl-CoA + HCO3- <=> ADP + Orthophosphate + Malonyl-CoA (R00742, EC 6.4.1.2). Catalysed by acetyl-CoA carboxylase, biotin carboxylase subunit: accC (EnteroDNA1_02333); acetyl-CoA carboxylase carboxyl transferase subunit beta: accD (EnteroDNA1_01502); acetyl-CoA carboxylase biotin carboxyl carrier protein: accB (EnteroDNA1_02332).
  3-Hydroxypropionyl-CoA => Propenoyl-CoA. 3-Hydroxypropionyl-CoA <=> Propenoyl-CoA + H2O (R03045, EC 4.2.1.17). Catalysed by 3-hydroxyacyl-CoA dehydrogenase / enoyl-CoA hydratase / 3-hydroxybutyryl-CoA epimerase: fadJ (EnteroDNA1_01519); 3-hydroxyacyl-CoA dehydrogenase / enoyl-CoA hydratase / 3-hydroxybutyryl-CoA epimerase / enoyl-CoA isomerase: fadB (EnteroDNA1_02562).
  Crotonoyl-CoA <=> (S)-3-Hydroxybutanoyl-CoA. (S)-3-Hydroxybutanoyl-CoA <=> Crotonoyl-CoA + H2O (R03026, EC 4.2.1.17). Catalysed by 3-hydroxyacyl-CoA dehydrogenase / enoyl-CoA hydratase / 3-hydroxybutyryl-CoA epimerase: fadJ; 3-hydroxyacyl-CoA dehydrogenase / enoyl-CoA hydratase / 3-hydroxybutyryl-CoA epimerase / enoyl-CoA isomerase: fadB.
  (S)-3-Hydroxybutanoyl-CoA <=> Acetoacetyl-CoA. (S)-3-Hydroxybutanoyl-CoA + NAD+ <=> Acetoacetyl-CoA + NADH + H+ (R01975, EC 1.1.1.35). Catalysed by 3-hydroxyacyl-CoA dehydrogenase / enoyl-CoA hydratase / 3-hydroxybutyryl-CoA epimerase: fadJ; 3-hydroxyacyl-CoA dehydrogenase / enoyl-CoA hydratase / 3-hydroxybutyryl-CoA epimerase / enoyl-CoA isomerase: fadB.
  Acetoacetyl-CoA <=> Acetyl-CoA. 2 Acetyl-CoA <=> CoA + Acetoacetyl-CoA (R00238, EC 2.3.1.9). Catalysed by acetyl-CoA C-acetyltransferase: thlA_1 (EnteroDNA1_00257), thlA_2 (EnteroDNA1_01976).
  Hydrogen peroxide => Oxygen. 2 Hydrogen peroxide <=> Oxygen + 2 H2O (R00009, EC 1.11.1.6). Catalysed by catalase: katE (EnteroDNA1_00231).
  Glycine => L-Serine. 5,10-Methylenetetrahydrofolate + Glycine + H2O <=> Tetrahydrofolate + L-Serine (R00945, EC 2.1.2.1). Catalysed by glycine hydroxymethyltransferase: glyA (EnteroDNA1_01673).
  (S)-Malate <=> Pyruvate. (S)-Malate + NAD+ <=> Pyruvate + CO2 + NADH + H+ (R00214, EC 1.1.1.38). Catalysed by malate dehydrogenase (oxaloacetate-decarboxylating): maeA_1 (EnteroDNA1_00707), maeA_2 (EnteroDNA1_00752).
  Acetate => Acetyl-CoA. ATP + Acetate + CoA <=> AMP + Diphosphate + Acetyl-CoA (R00235, EC 6.2.1.1). Catalysed by acetyl-CoA synthetase: acs (EnteroDNA1_03102).
  CO2 => Formate. CO2 + Hydrogen <=> Formate (R12754, EC 1.17.98.5). Catalysed by formate dehydrogenase (hydrogenase) / hydrogen-dependent carbon dioxide reductase: fdhF_1 (EnteroDNA1_00276), fdhF_2 (EnteroDNA1_03106).
  10-Formyltetrahydrofolate => 5,10-Methenyltetrahydrofolate. 5,10-Methenyltetrahydrofolate + H2O <=> 10-Formyltetrahydrofolate + H+ (R01655, EC 3.5.4.9). Catalysed by methylenetetrahydrofolate dehydrogenase (NADP+) / methenyltetrahydrofolate cyclohydrolase: folD (EnteroDNA1_03818).
  5,10-Methenyltetrahydrofolate => 5,10-Methylenetetrahydrofolate. 5,10-Methylenetetrahydrofolate + NADP+ <=> 5,10-Methenyltetrahydrofolate + NADPH (R01220, EC 1.5.1.5). Catalysed by methylenetetrahydrofolate dehydrogenase (NADP+) / methenyltetrahydrofolate cyclohydrolase: folD.
  5,10-Methylenetetrahydrofolate => 5-Methyltetrahydrofolate. 5-Methyltetrahydrofolate + NAD+ <=> 5,10-Methylenetetrahydrofolate + NADH + H+ (R07168, EC 1.5.1.54). Catalysed by methylenetetrahydrofolate reductase (NADH): metF (EnteroDNA1_02657).
  3-Oxopropanoate => Acetyl-CoA. 3-Oxopropanoate + CoA + NAD+ <=> Acetyl-CoA + CO2 + NADH + H+ (R00705, EC 1.2.1.18, 1.2.1.27). Catalysed by malonate-semialdehyde dehydrogenase (acetylating) / methylmalonate-semialdehyde dehydrogenase: mmsA (EnteroDNA1_01631).
  3-Oxopropanoate => Acetyl-CoA. 3-Oxopropanoate + CoA + NADP+ <=> Acetyl-CoA + CO2 + NADPH + H+ (R00706, EC 1.2.1.18). Catalysed by malonate-semialdehyde dehydrogenase (acetylating) / methylmalonate-semialdehyde dehydrogenase: mmsA.
  2-Dehydro-3-deoxy-D-gluconate => 2-Dehydro-3-deoxy-6-phospho-D-gluconate. ATP + 2-Dehydro-3-deoxy-D-gluconate <=> ADP + 2-Dehydro-3-deoxy-6-phospho-D-gluconate (R01541, EC 2.7.1.45). Catalysed by 2-dehydro-3-deoxygluconokinase: kdgK_2 (EnteroDNA1_02537).
  Oxaloacetate => Phosphoenolpyruvate. ATP + Oxaloacetate <=> ADP + Phosphoenolpyruvate + CO2 (R00341, EC 4.1.1.49). Catalysed by phosphoenolpyruvate carboxykinase (ATP): pckA (EnteroDNA1_02449).
  L-Serine => O-Acetyl-L-serine. L-Serine + Acetyl-CoA <=> O-Acetyl-L-serine + CoA (R00586, EC 2.3.1.30). Catalysed by serine O-acetyltransferase: cysE_2 (EnteroDNA1_02911).
  D-Ribose 5-phosphate <=> 5-Phospho-alpha-D-ribose 1-diphosphate. ATP + D-Ribose 5-phosphate <=> AMP + 5-Phospho-alpha-D-ribose 1-diphosphate (R01049, EC 2.7.6.1). Catalysed by ribose-phosphate pyrophosphokinase: prs (EnteroDNA1_00974).
  (Z)-But-2-ene-1,2,3-tricarboxylate <=> (2S,3R)-3-Hydroxybutane-1,2,3-tricarboxylate. (2S,3R)-3-Hydroxybutane-1,2,3-tricarboxylate <=> (Z)-But-2-ene-1,2,3-tricarboxylate + H2O (R04425, EC 4.2.1.99). Catalysed by aconitate hydratase 2 / 2-methylisocitrate dehydratase: acnB.
  2-Oxoglutarate => Succinyl-CoA. 2-Oxoglutarate + CoA + NAD+ <=> Succinyl-CoA + CO2 + NADH + H+ (R08549, EC 1.2.1.105). Catalysed by 2-oxoglutarate dehydrogenase E1 component: sucA; dihydrolipoyl dehydrogenase: lpdA; 2-oxoglutarate dehydrogenase E2 component (dihydrolipoamide succinyltransferase): sucB.
  alpha-D-Glucose 6-phosphate <=> beta-D-Fructose 6-phosphate (R02740, EC 5.3.1.9). Catalysed by glucose-6-phosphate isomerase: pgi.
  Formate => CO2. Formate + NAD+ <=> H+ + CO2 + NADH (R00519, EC 1.17.1.9). Catalysed by formate dehydrogenase major subunit: fdoG_2 (EnteroDNA1_02704); formate dehydrogenase iron-sulfur subunit: fdoH (EnteroDNA1_02705); formate dehydrogenase subunit gamma: fdoI (EnteroDNA1_02706).
  D-Gluconic acid => 6-Phospho-D-gluconate. ATP + D-Gluconic acid <=> ADP + 6-Phospho-D-gluconate (R01737, EC 2.7.1.12). Catalysed by gluconokinase: gntK (EnteroDNA1_03061).
  Formaldehyde => Formate. S-Formylglutathione + H2O <=> Formate + Glutathione (R00527, EC 3.1.2.12). Catalysed by S-formylglutathione hydrolase: yeiG (EnteroDNA1_01390).
  Formaldehyde => Formate. S-(Hydroxymethyl)glutathione + NAD+ <=> S-Formylglutathione + NADH + H+ (R06983, EC 1.1.1.284). Catalysed by S-(hydroxymethyl)glutathione dehydrogenase / alcohol dehydrogenase: frmA (EnteroDNA1_00554).

## Modules complete in this genome
  Cysteine biosynthesis, serine => cysteine (M00021)
  Citrate cycle, first carbon oxidation, oxaloacetate => 2-oxoglutarate (M00010)
  Citrate cycle, second carbon oxidation, 2-oxoglutarate => oxaloacetate (M00011)
  Glyoxylate cycle (M00012)
  Glycolysis, core module involving three-carbon compounds (M00002)
  PRPP biosynthesis, ribose-5P => PRPP (M00005)
  Pentose phosphate pathway, oxidative phase, glucose-6P => ribulose-5P (M00006)
  Glycolysis (Embden-Meyerhof pathway), glucose => pyruvate (M00001)
  Pentose phosphate pathway, non-oxidative phase, fructose-6P => ribose-5P (M00007)
  Entner-Doudoroff pathway, glucose-6P => glyceraldehyde-3P + pyruvate (M00008)
  Citrate cycle (TCA cycle, Krebs cycle) (M00009)
  Phosphate acetyltransferase-acetate kinase pathway, acetyl-CoA => acetate (M00579)
  CAM (Crassulacean acid metabolism), dark (M00168)
  Pyruvate oxidation, pyruvate => acetyl-CoA (M00307)
